Reactions with no subsystem in Myxococcus stipitatus DSM 14675 (part 2 of 3)
Subsystem of KBase model GCF_000331735.1, a genome-scale metabolic model of Myxococcus stipitatus DSM 14675. It holds 244 reactions and 319 genes.

77. 3-methylbutanoyl-ACP:malonyl-[acyl-carrier-protein] C-acyltransferase (decarboxylating) (rxn05384_c0), EC 2.3.1.0
   Malonyl-acyl-carrierprotein- + isovaleryl-ACP -> CO2 + ACP + 5-methyl-3-oxo-hexanoyl-ACP  (cytosol)
   Genes: MYSTI_RS27020 and MYSTI_RS39705 and MYSTI_RS25900 and MYSTI_RS07860 and MYSTI_RS12365 and MYSTI_RS39220 and MYSTI_RS32200 and MYSTI_RS01085

78. 5-methyl-3-oxo-hexanoyl-ACP:NADP+ oxidoreductase (rxn05385_c0), EC 1.1.1.0
   NADPH + H+ + 5-methyl-3-oxo-hexanoyl-ACP <-> NADP + 5-methyl-3-hydroxy-hexanoyl-ACP  (cytosol)
   Genes: MYSTI_RS07855 and MYSTI_RS37270 and MYSTI_RS06785 and MYSTI_RS25910 and MYSTI_RS23395 and MYSTI_RS08135 and MYSTI_RS14540 and MYSTI_RS38870 and MYSTI_RS07075 and MYSTI_RS24155 and MYSTI_RS31110 and MYSTI_RS04225 and MYSTI_RS08735 and MYSTI_RS18560 and MYSTI_RS38865 and MYSTI_RS04660 and MYSTI_RS32425 and MYSTI_RS22585 and MYSTI_RS04710 and MYSTI_RS23925 and MYSTI_RS01045 and MYSTI_RS28895 and MYSTI_RS32835 and MYSTI_RS38830

79. 5-methyl-3-hydroxy-hexanoyl-ACP hydro-lyase (rxn05386_c0), EC 4.2.1.0
   5-methyl-3-hydroxy-hexanoyl-ACP -> H2O + 5-methyl-trans-hex-2-enoyl-ACP  (cytosol)

80. 5-methyl-trans-hex-2-enoyl-ACP:NADP+ oxidoreductase (A-specific) (rxn05387_c0), EC 1.3.1.0
   NADPH + H+ + 5-methyl-trans-hex-2-enoyl-ACP -> NADP + 5-methyl-hexanoyl-ACP  (cytosol)
   Genes: MYSTI_RS31285

81. 5-methyl-hexanoyl-ACP:malonyl-[acyl-carrier-protein] C-acyltransferase (decarboxylating) (rxn05388_c0), EC 2.3.1.0
   Malonyl-acyl-carrierprotein- + 5-methyl-hexanoyl-ACP -> CO2 + ACP + 7-methyl-3-oxo-octanoyl-ACP  (cytosol)
   Genes: MYSTI_RS27020 and MYSTI_RS25900 and MYSTI_RS39705 and MYSTI_RS07860 and MYSTI_RS12365 and MYSTI_RS39220 and MYSTI_RS32200 and MYSTI_RS01085

82. 7-methyl-3-oxo-octanoyl-ACP:NADP+ oxidoreductase (rxn05389_c0), EC 1.1.1.0
   NADPH + H+ + 7-methyl-3-oxo-octanoyl-ACP <-> NADP + 7-methyl-3-hydroxy-octanoyl-ACP  (cytosol)
   Genes: MYSTI_RS07855 and MYSTI_RS37270 and MYSTI_RS06785 and MYSTI_RS25910 and MYSTI_RS23395 and MYSTI_RS08135 and MYSTI_RS14540 and MYSTI_RS38870 and MYSTI_RS07075 and MYSTI_RS24155 and MYSTI_RS31110 and MYSTI_RS04225 and MYSTI_RS08735 and MYSTI_RS18560 and MYSTI_RS38865 and MYSTI_RS04660 and MYSTI_RS32425 and MYSTI_RS22585 and MYSTI_RS04710 and MYSTI_RS23925 and MYSTI_RS01045 and MYSTI_RS28895 and MYSTI_RS32835 and MYSTI_RS38830

83. 7-methyl-3-hydroxy-octanoyl-ACP hydro-lyase (rxn05390_c0), EC 4.2.1.0
   7-methyl-3-hydroxy-octanoyl-ACP -> H2O + 7-methyl-trans-oct-2-enoyl-ACP  (cytosol)

84. 7-methyl-trans-oct-2-enoyl-ACP:NAD+ oxidoreductase (A-specific) (rxn05440_c0), EC 1.3.1.0
   NADH + H+ + 7-methyl-trans-oct-2-enoyl-ACP -> NAD + 7-methyl-octanoyl-ACP  (cytosol)
   Genes: MYSTI_RS33050

85. 7-methyl-octanoyl-ACP:malonyl-[acyl-carrier-protein] C-acyltransferase (decarboxylating) (rxn05392_c0), EC 2.3.1.0
   Malonyl-acyl-carrierprotein- + 7-methyl-octanoyl-ACP -> CO2 + ACP + 9-methyl-3-oxo-decanoyl-ACP  (cytosol)
   Genes: MYSTI_RS27020 and MYSTI_RS25900 and MYSTI_RS39705 and MYSTI_RS07860 and MYSTI_RS12365 and MYSTI_RS39220 and MYSTI_RS32200 and MYSTI_RS01085

86. 9-methyl-3-oxo-decanoyl-ACP:NADP+ oxidoreductase (rxn05393_c0), EC 1.1.1.0
   NADPH + H+ + 9-methyl-3-oxo-decanoyl-ACP <-> NADP + 9-methyl-3-hydroxy-decanoyl-ACP  (cytosol)
   Genes: MYSTI_RS07855 and MYSTI_RS37270 and MYSTI_RS06785 and MYSTI_RS38870 and MYSTI_RS08135 and MYSTI_RS23395 and MYSTI_RS14540 and MYSTI_RS25910 and MYSTI_RS07075 and MYSTI_RS24155 and MYSTI_RS31110 and MYSTI_RS04225 and MYSTI_RS08735 and MYSTI_RS18560 and MYSTI_RS38865 and MYSTI_RS04660 and MYSTI_RS32425 and MYSTI_RS22585 and MYSTI_RS04710 and MYSTI_RS23925 and MYSTI_RS01045 and MYSTI_RS28895 and MYSTI_RS32835 and MYSTI_RS38830

87. 9-methyl-3-hydroxy-decanoyl-ACP hydro-lyase (rxn05394_c0), EC 4.2.1.0
   9-methyl-3-hydroxy-decanoyl-ACP -> H2O + 9-methyl-trans-dec-2-enoyl-ACP  (cytosol)

88. 9-methyl-trans-dec-2-enoyl-ACP:NAD+ oxidoreductase (A-specific) (rxn05441_c0), EC 1.3.1.0
   NADH + H+ + 9-methyl-trans-dec-2-enoyl-ACP -> NAD + 9-methyl-decanoyl-ACP  (cytosol)
   Genes: MYSTI_RS33050

89. 9-methyl-decanoyl-ACP:malonyl-[acyl-carrier-protein] C-acyltransferase (decarboxylating) (rxn05396_c0), EC 2.3.1.0
   Malonyl-acyl-carrierprotein- + 9-methyl-decanoyl-ACP -> CO2 + ACP + 11-methyl-3-oxo-dodecanoyl-ACP  (cytosol)
   Genes: MYSTI_RS27020 and MYSTI_RS39705 and MYSTI_RS25900 and MYSTI_RS07860 and MYSTI_RS12365 and MYSTI_RS39220 and MYSTI_RS32200 and MYSTI_RS01085

90. 11-methyl-3-oxo-dodecanoyl-ACP:NADP+ oxidoreductase (rxn05397_c0), EC 1.1.1.0
   NADPH + H+ + 11-methyl-3-oxo-dodecanoyl-ACP <-> NADP + 11-methyl-3-hydroxy-dodecanoyl-ACP  (cytosol)
   Genes: MYSTI_RS07855 and MYSTI_RS37270 and MYSTI_RS06785 and MYSTI_RS25910 and MYSTI_RS23395 and MYSTI_RS08135 and MYSTI_RS14540 and MYSTI_RS38870 and MYSTI_RS07075 and MYSTI_RS24155 and MYSTI_RS31110 and MYSTI_RS04225 and MYSTI_RS08735 and MYSTI_RS18560 and MYSTI_RS38865 and MYSTI_RS04660 and MYSTI_RS32425 and MYSTI_RS22585 and MYSTI_RS04710 and MYSTI_RS23925 and MYSTI_RS01045 and MYSTI_RS28895 and MYSTI_RS32835 and MYSTI_RS38830

91. 11-methyl-3-hydroxy-dodecanoyl-ACP hydro-lyase (rxn05398_c0), EC 4.2.1.0
   11-methyl-3-hydroxy-dodecanoyl-ACP -> H2O + 11-methyl-trans-dodec-2-enoyl-ACP  (cytosol)

92. 11-methyl-trans-dodec-2-enoyl-ACP:NAD+ oxidoreductase (A-specific) (rxn05442_c0), EC 1.3.1.0
   NADH + H+ + 11-methyl-trans-dodec-2-enoyl-ACP -> NAD + 11-methyl-dodecanoyl-ACP  (cytosol)
   Genes: MYSTI_RS33050

93. 11-methyl-dodecanoyl-ACP:malonyl-[acyl-carrier-protein] C-acyltransferase (decarboxylating) (rxn05400_c0), EC 2.3.1.0
   Malonyl-acyl-carrierprotein- + 11-methyl-dodecanoyl-ACP -> CO2 + ACP + 13-methyl-3-oxo-tetra-decanoyl-ACP  (cytosol)
   Genes: MYSTI_RS27020 and MYSTI_RS39705 and MYSTI_RS25900 and MYSTI_RS07860 and MYSTI_RS12365 and MYSTI_RS39220 and MYSTI_RS32200 and MYSTI_RS01085

94. 13-methyl-3-oxo-tetra-decanoyl-ACP:NADP+ oxidoreductase (rxn05401_c0), EC 1.1.1.0
   NADPH + H+ + 13-methyl-3-oxo-tetra-decanoyl-ACP <-> NADP + 13-methyl-3-hydroxy-tetra-decanoyl-ACP  (cytosol)
   Genes: MYSTI_RS07855 and MYSTI_RS37270 and MYSTI_RS06785 and MYSTI_RS23395 and MYSTI_RS25910 and MYSTI_RS38870 and MYSTI_RS08135 and MYSTI_RS14540 and MYSTI_RS07075 and MYSTI_RS24155 and MYSTI_RS31110 and MYSTI_RS04225 and MYSTI_RS08735 and MYSTI_RS18560 and MYSTI_RS38865 and MYSTI_RS04660 and MYSTI_RS32425 and MYSTI_RS22585 and MYSTI_RS04710 and MYSTI_RS23925 and MYSTI_RS01045 and MYSTI_RS28895 and MYSTI_RS32835 and MYSTI_RS38830

95. 13-methyl-3-hydroxy-tetra-decanoyl-ACP hydro-lyase (rxn05402_c0), EC 4.2.1.0
   13-methyl-3-hydroxy-tetra-decanoyl-ACP -> H2O + 13-methyl-trans-tetra-dec-2-enoyl-ACP  (cytosol)

96. 13-methyl-trans-tetra-dec-2-enoyl-ACP:NAD+ oxidoreductase (A-specific) (rxn05443_c0), EC 1.3.1.0
   NADH + H+ + 13-methyl-trans-tetra-dec-2-enoyl-ACP -> NAD + 13-methyl-tetra-decanoyl-ACP  (cytosol)
   Genes: MYSTI_RS33050

97. 13-methyl-tetra-decanoyl-ACP:malonyl-[acyl-carrier-protein] C-acyltransferase (decarboxylating) (rxn05404_c0), EC 2.3.1.0
   Malonyl-acyl-carrierprotein- + 13-methyl-tetra-decanoyl-ACP -> CO2 + ACP + 15-methyl-3-oxo-hexa-decanoyl-ACP  (cytosol)
   Genes: MYSTI_RS27020 and MYSTI_RS25900 and MYSTI_RS39705 and MYSTI_RS07860 and MYSTI_RS12365 and MYSTI_RS39220 and MYSTI_RS32200 and MYSTI_RS01085

98. 15-methyl-3-oxo-hexa-decanoyl-ACP:NADP+ oxidoreductase (rxn05405_c0), EC 1.1.1.0
   NADPH + H+ + 15-methyl-3-oxo-hexa-decanoyl-ACP <-> NADP + 15-methyl-3-hydroxy-hexa-decanoyl-ACP  (cytosol)
   Genes: MYSTI_RS07855 and MYSTI_RS37270 and MYSTI_RS06785 and MYSTI_RS08135 and MYSTI_RS38870 and MYSTI_RS25910 and MYSTI_RS14540 and MYSTI_RS23395 and MYSTI_RS07075 and MYSTI_RS24155 and MYSTI_RS31110 and MYSTI_RS04225 and MYSTI_RS08735 and MYSTI_RS18560 and MYSTI_RS38865 and MYSTI_RS04660 and MYSTI_RS32425 and MYSTI_RS22585 and MYSTI_RS04710 and MYSTI_RS23925 and MYSTI_RS01045 and MYSTI_RS28895 and MYSTI_RS32835 and MYSTI_RS38830

99. 15-methyl-3-hydroxy-hexa-decanoyl-ACP hydro-lyase (rxn05406_c0), EC 4.2.1.0
   15-methyl-3-hydroxy-hexa-decanoyl-ACP -> H2O + 15-methyl-trans-hexa-dec-2-enoyl-ACP  (cytosol)

100. 15-methyl-trans-hexa-dec-2-enoyl-ACP:NADP+ oxidoreductase (A-specific) (rxn05407_c0), EC 1.3.1.0
   NADPH + H+ + 15-methyl-trans-hexa-dec-2-enoyl-ACP -> NADP + 15-methyl-hexa-decanoyl-ACP  (cytosol)
   Genes: MYSTI_RS31285

101. 15-methyl-trans-hexa-dec-2-enoyl-ACP:NAD+ oxidoreductase (A-specific) (rxn05444_c0), EC 1.3.1.0
   NADH + H+ + 15-methyl-trans-hexa-dec-2-enoyl-ACP -> NAD + 15-methyl-hexa-decanoyl-ACP  (cytosol)
   Genes: MYSTI_RS33050

102. 13-methyl-trans-tetra-dec-2-enoyl-ACP:NADP+ oxidoreductase (A-specific) (rxn05403_c0), EC 1.3.1.0
   NADPH + H+ + 13-methyl-trans-tetra-dec-2-enoyl-ACP -> NADP + 13-methyl-tetra-decanoyl-ACP  (cytosol)
   Genes: MYSTI_RS31285

103. 11-methyl-trans-dodec-2-enoyl-ACP:NADP+ oxidoreductase (A-specific) (rxn05399_c0), EC 1.3.1.0
   NADPH + H+ + 11-methyl-trans-dodec-2-enoyl-ACP -> NADP + 11-methyl-dodecanoyl-ACP  (cytosol)
   Genes: MYSTI_RS31285

104. 9-methyl-trans-dec-2-enoyl-ACP:NADP+ oxidoreductase (A-specific) (rxn05395_c0), EC 1.3.1.0
   NADPH + H+ + 9-methyl-trans-dec-2-enoyl-ACP -> NADP + 9-methyl-decanoyl-ACP  (cytosol)
   Genes: MYSTI_RS31285

105. 7-methyl-trans-oct-2-enoyl-ACP:NADP+ oxidoreductase (A-specific) (rxn05391_c0), EC 1.3.1.0
   NADPH + H+ + 7-methyl-trans-oct-2-enoyl-ACP -> NADP + 7-methyl-octanoyl-ACP  (cytosol)
   Genes: MYSTI_RS31285

106. 5-methyl-trans-hex-2-enoyl-ACP:NAD+ oxidoreductase (A-specific) (rxn05439_c0), EC 1.3.1.0
   NADH + H+ + 5-methyl-trans-hex-2-enoyl-ACP -> NAD + 5-methyl-hexanoyl-ACP  (cytosol)
   Genes: MYSTI_RS33050

107. 4-methyl-3-oxo-pentanoyl-ACP:NADP+ oxidoreductase (rxn05410_c0), EC 1.1.1.0
   NADPH + H+ + 4-methyl-3-oxo-pentanoyl-ACP <-> NADP + 4-methyl-3-hydroxy-pentanoyl-ACP  (cytosol)
   Genes: MYSTI_RS07855 and MYSTI_RS37270 and MYSTI_RS06785 and MYSTI_RS25910 and MYSTI_RS23395 and MYSTI_RS08135 and MYSTI_RS14540 and MYSTI_RS38870 and MYSTI_RS07075 and MYSTI_RS24155 and MYSTI_RS31110 and MYSTI_RS04225 and MYSTI_RS08735 and MYSTI_RS18560 and MYSTI_RS38865 and MYSTI_RS04660 and MYSTI_RS32425 and MYSTI_RS22585 and MYSTI_RS04710 and MYSTI_RS23925 and MYSTI_RS01045 and MYSTI_RS28895 and MYSTI_RS32835 and MYSTI_RS38830

108. 4-methyl-3-oxo-hexanoyl-ACP:NADP+ oxidoreductase (rxn05360_c0), EC 1.1.1.0
   NADPH + H+ + 4-methyl-3-oxo-hexanoyl-ACP <-> NADP + 4-methyl-3-hydroxy-hexanoyl-ACP  (cytosol)
   Genes: MYSTI_RS07855 and MYSTI_RS37270 and MYSTI_RS06785 and MYSTI_RS38870 and MYSTI_RS08135 and MYSTI_RS23395 and MYSTI_RS14540 and MYSTI_RS25910 and MYSTI_RS07075 and MYSTI_RS24155 and MYSTI_RS31110 and MYSTI_RS04225 and MYSTI_RS08735 and MYSTI_RS18560 and MYSTI_RS38865 and MYSTI_RS04660 and MYSTI_RS32425 and MYSTI_RS22585 and MYSTI_RS04710 and MYSTI_RS23925 and MYSTI_RS01045 and MYSTI_RS28895 and MYSTI_RS32835 and MYSTI_RS38830

109. 4-methyl-3-hydroxy-hexanoyl-ACP hydro-lyase (rxn05361_c0), EC 4.2.1.0
   4-methyl-3-hydroxy-hexanoyl-ACP -> H2O + 4-methyl-trans-hex-2-enoyl-ACP  (cytosol)

110. 4-methyl-trans-hex-2-enoyl-ACP:NADP+ oxidoreductase (A-specific) (rxn05362_c0), EC 1.3.1.0
   NADPH + H+ + 4-methyl-trans-hex-2-enoyl-ACP -> NADP + 4-methyl-hexanoyl-ACP  (cytosol)
   Genes: MYSTI_RS31285

111. 4-methyl-hexanoyl-ACP:malonyl-[acyl-carrier-protein] C-acyltransferase (decarboxylating) (rxn05363_c0), EC 2.3.1.0
   Malonyl-acyl-carrierprotein- + 4-methyl-hexanoyl-ACP -> CO2 + ACP + 6-methyl-3-oxo-octanoyl-ACP  (cytosol)
   Genes: MYSTI_RS27020 and MYSTI_RS39705 and MYSTI_RS25900 and MYSTI_RS07860 and MYSTI_RS12365 and MYSTI_RS39220 and MYSTI_RS32200 and MYSTI_RS01085

112. 6-methyl-3-oxo-octanoyl-ACP:NADP+ oxidoreductase (rxn05364_c0), EC 1.1.1.0
   NADPH + H+ + 6-methyl-3-oxo-octanoyl-ACP <-> NADP + 6-methyl-3-hydroxy-octanoyl-ACP  (cytosol)
   Genes: MYSTI_RS07855 and MYSTI_RS37270 and MYSTI_RS06785 and MYSTI_RS25910 and MYSTI_RS23395 and MYSTI_RS08135 and MYSTI_RS14540 and MYSTI_RS38870 and MYSTI_RS07075 and MYSTI_RS24155 and MYSTI_RS31110 and MYSTI_RS04225 and MYSTI_RS08735 and MYSTI_RS18560 and MYSTI_RS38865 and MYSTI_RS04660 and MYSTI_RS32425 and MYSTI_RS22585 and MYSTI_RS04710 and MYSTI_RS23925 and MYSTI_RS01045 and MYSTI_RS28895 and MYSTI_RS32835 and MYSTI_RS38830

113. 6-methyl-3-hydroxy-octanoyl-ACP hydro-lyase (rxn05365_c0), EC 4.2.1.0
   6-methyl-3-hydroxy-octanoyl-ACP -> H2O + 6-methyl-trans-oct-2-enoyl-ACP  (cytosol)

114. 6-methyl-trans-oct-2-enoyl-ACP:NAD+ oxidoreductase (A-specific) (rxn05434_c0), EC 1.3.1.0
   NADH + H+ + 6-methyl-trans-oct-2-enoyl-ACP -> NAD + 6-methyl-octanoyl-ACP  (cytosol)
   Genes: MYSTI_RS33050

115. 6-methyl-octanoyl-ACP:malonyl-[acyl-carrier-protein] C-acyltransferase (decarboxylating) (rxn05367_c0), EC 2.3.1.0
   Malonyl-acyl-carrierprotein- + 6-methyl-octanoyl-ACP -> CO2 + ACP + 8-methyl-3-oxo-decanoyl-ACP  (cytosol)
   Genes: MYSTI_RS27020 and MYSTI_RS25900 and MYSTI_RS39705 and MYSTI_RS07860 and MYSTI_RS12365 and MYSTI_RS39220 and MYSTI_RS32200 and MYSTI_RS01085

116. 8-methyl-3-oxo-decanoyl-ACP:NADP+ oxidoreductase (rxn05368_c0), EC 1.1.1.0
   NADPH + H+ + 8-methyl-3-oxo-decanoyl-ACP <-> NADP + 8-methyl-3-hydroxy-decanoyl-ACP  (cytosol)
   Genes: MYSTI_RS07855 and MYSTI_RS37270 and MYSTI_RS06785 and MYSTI_RS08135 and MYSTI_RS38870 and MYSTI_RS25910 and MYSTI_RS14540 and MYSTI_RS23395 and MYSTI_RS07075 and MYSTI_RS24155 and MYSTI_RS31110 and MYSTI_RS04225 and MYSTI_RS08735 and MYSTI_RS18560 and MYSTI_RS38865 and MYSTI_RS04660 and MYSTI_RS32425 and MYSTI_RS22585 and MYSTI_RS04710 and MYSTI_RS23925 and MYSTI_RS01045 and MYSTI_RS28895 and MYSTI_RS32835 and MYSTI_RS38830

117. 8-methyl-3-hydroxy-decanoyl-ACP hydro-lyase (rxn05369_c0), EC 4.2.1.0
   8-methyl-3-hydroxy-decanoyl-ACP -> H2O + 8-methyl-trans-dec-2-enoyl-ACP  (cytosol)

118. 8-methyl-trans-dec-2-enoyl-ACP:NAD+ oxidoreductase (A-specific) (rxn05435_c0), EC 1.3.1.0
   NADH + H+ + 8-methyl-trans-dec-2-enoyl-ACP -> NAD + 8-methyl-decanoyl-ACP  (cytosol)
   Genes: MYSTI_RS33050

119. 8-methyl-decanoyl-ACP:malonyl-[acyl-carrier-protein] C-acyltransferase (decarboxylating) (rxn05371_c0), EC 2.3.1.0
   Malonyl-acyl-carrierprotein- + 8-methyl-decanoyl-ACP -> CO2 + ACP + 10-methyl-3-oxo-dodecanoyl-ACP  (cytosol)
   Genes: MYSTI_RS27020 and MYSTI_RS39705 and MYSTI_RS25900 and MYSTI_RS07860 and MYSTI_RS12365 and MYSTI_RS39220 and MYSTI_RS32200 and MYSTI_RS01085

120. 10-methyl-3-oxo-dodecanoyl-ACP:NADP+ oxidoreductase (rxn05372_c0), EC 1.1.1.0
   NADPH + H+ + 10-methyl-3-oxo-dodecanoyl-ACP <-> NADP + 10-methyl-3-hydroxy-dodecanoyl-ACP  (cytosol)
   Genes: MYSTI_RS07855 and MYSTI_RS37270 and MYSTI_RS06785 and MYSTI_RS25910 and MYSTI_RS23395 and MYSTI_RS08135 and MYSTI_RS14540 and MYSTI_RS38870 and MYSTI_RS07075 and MYSTI_RS24155 and MYSTI_RS31110 and MYSTI_RS04225 and MYSTI_RS08735 and MYSTI_RS18560 and MYSTI_RS38865 and MYSTI_RS04660 and MYSTI_RS32425 and MYSTI_RS22585 and MYSTI_RS04710 and MYSTI_RS23925 and MYSTI_RS01045 and MYSTI_RS28895 and MYSTI_RS32835 and MYSTI_RS38830

121. 10-methyl-3-hydroxy-dodecanoyl-ACP hydro-lyase (rxn05373_c0), EC 4.2.1.0
   10-methyl-3-hydroxy-dodecanoyl-ACP -> H2O + 10-methyl-trans-dodec-2-enoyl-ACP  (cytosol)

122. 10-methyl-trans-dodec-2-enoyl-ACP:NADP+ oxidoreductase (A-specific) (rxn05374_c0), EC 1.3.1.0
   NADPH + H+ + 10-methyl-trans-dodec-2-enoyl-ACP -> NADP + 10-methyl-dodecanoyl-ACP  (cytosol)
   Genes: MYSTI_RS31285

123. 10-methyl-dodecanoyl-ACP:malonyl-[acyl-carrier-protein] C-acyltransferase (decarboxylating) (rxn05375_c0), EC 2.3.1.0
   Malonyl-acyl-carrierprotein- + 10-methyl-dodecanoyl-ACP -> CO2 + ACP + 12-methyl-3-oxo-tetra-decanoyl-ACP  (cytosol)
   Genes: MYSTI_RS27020 and MYSTI_RS25900 and MYSTI_RS39705 and MYSTI_RS07860 and MYSTI_RS12365 and MYSTI_RS39220 and MYSTI_RS32200 and MYSTI_RS01085

124. 12-methyl-3-oxo-tetra-decanoyl-ACP:NADP+ oxidoreductase (rxn05376_c0), EC 1.1.1.0
   NADPH + H+ + 12-methyl-3-oxo-tetra-decanoyl-ACP <-> NADP + 12-methyl-3-hydroxy-tetra-decanoyl-ACP  (cytosol)
   Genes: MYSTI_RS07855 and MYSTI_RS37270 and MYSTI_RS06785 and MYSTI_RS08135 and MYSTI_RS38870 and MYSTI_RS25910 and MYSTI_RS14540 and MYSTI_RS23395 and MYSTI_RS07075 and MYSTI_RS24155 and MYSTI_RS31110 and MYSTI_RS04225 and MYSTI_RS08735 and MYSTI_RS18560 and MYSTI_RS38865 and MYSTI_RS04660 and MYSTI_RS32425 and MYSTI_RS22585 and MYSTI_RS04710 and MYSTI_RS23925 and MYSTI_RS01045 and MYSTI_RS28895 and MYSTI_RS32835 and MYSTI_RS38830

125. 12-methyl-3-hydroxy-tetra-decanoyl-ACP hydro-lyase (rxn05377_c0), EC 4.2.1.0
   12-methyl-3-hydroxy-tetra-decanoyl-ACP -> H2O + 12-methyl-trans-tetra-dec-2-enoyl-ACP  (cytosol)

126. 12-methyl-trans-tetra-dec-2-enoyl-ACP:NAD+ oxidoreductase (A-specific) (rxn05437_c0), EC 1.3.1.0
   NADH + H+ + 12-methyl-trans-tetra-dec-2-enoyl-ACP -> NAD + 12-methyl-tetra-decanoyl-ACP  (cytosol)
   Genes: MYSTI_RS33050

127. 12-methyl-tetra-decanoyl-ACP:malonyl-[acyl-carrier-protein] C-acyltransferase (decarboxylating) (rxn05379_c0), EC 2.3.1.0
   Malonyl-acyl-carrierprotein- + 12-methyl-tetra-decanoyl-ACP -> CO2 + ACP + 14-methyl-3-oxo-hexa-decanoyl-ACP  (cytosol)
   Genes: MYSTI_RS27020 and MYSTI_RS25900 and MYSTI_RS39705 and MYSTI_RS07860 and MYSTI_RS12365 and MYSTI_RS39220 and MYSTI_RS32200 and MYSTI_RS01085

128. 14-methyl-3-oxo-hexa-decanoyl-ACP:NADP+ oxidoreductase (rxn05380_c0), EC 1.1.1.0
   NADPH + H+ + 14-methyl-3-oxo-hexa-decanoyl-ACP <-> NADP + 14-methyl-3-hydroxy-hexa-decanoyl-ACP  (cytosol)
   Genes: MYSTI_RS07855 and MYSTI_RS37270 and MYSTI_RS06785 and MYSTI_RS08135 and MYSTI_RS38870 and MYSTI_RS25910 and MYSTI_RS14540 and MYSTI_RS23395 and MYSTI_RS07075 and MYSTI_RS24155 and MYSTI_RS31110 and MYSTI_RS04225 and MYSTI_RS08735 and MYSTI_RS18560 and MYSTI_RS38865 and MYSTI_RS04660 and MYSTI_RS32425 and MYSTI_RS22585 and MYSTI_RS04710 and MYSTI_RS23925 and MYSTI_RS01045 and MYSTI_RS28895 and MYSTI_RS32835 and MYSTI_RS38830

129. 14-methyl-3-hydroxy-hexa-decanoyl-ACP hydro-lyase (rxn05381_c0), EC 4.2.1.0
   14-methyl-3-hydroxy-hexa-decanoyl-ACP -> H2O + 14-methyl-trans-hexa-dec-2-enoyl-ACP  (cytosol)

130. 14-methyl-trans-hexa-dec-2-enoyl-ACP:NADP+ oxidoreductase (A-specific) (rxn05382_c0), EC 1.3.1.0
   NADPH + H+ + 14-methyl-trans-hexa-dec-2-enoyl-ACP -> NADP + 14-methyl-hexa-decanoyl-ACP  (cytosol)
   Genes: MYSTI_RS31285

131. 14-methyl-trans-hexa-dec-2-enoyl-ACP:NAD+ oxidoreductase (A-specific) (rxn05438_c0), EC 1.3.1.0
   NADH + H+ + 14-methyl-trans-hexa-dec-2-enoyl-ACP -> NAD + 14-methyl-hexa-decanoyl-ACP  (cytosol)
   Genes: MYSTI_RS33050

132. 12-methyl-trans-tetra-dec-2-enoyl-ACP:NADP+ oxidoreductase (A-specific) (rxn05378_c0), EC 1.3.1.0
   NADPH + H+ + 12-methyl-trans-tetra-dec-2-enoyl-ACP -> NADP + 12-methyl-tetra-decanoyl-ACP  (cytosol)
   Genes: MYSTI_RS31285

133. 10-methyl-trans-dodec-2-enoyl-ACP:NAD+ oxidoreductase (A-specific) (rxn05436_c0), EC 1.3.1.0
   NADH + H+ + 10-methyl-trans-dodec-2-enoyl-ACP -> NAD + 10-methyl-dodecanoyl-ACP  (cytosol)
   Genes: MYSTI_RS33050

134. 8-methyl-trans-dec-2-enoyl-ACP:NADP+ oxidoreductase (A-specific) (rxn05370_c0), EC 1.3.1.0
   NADPH + H+ + 8-methyl-trans-dec-2-enoyl-ACP -> NADP + 8-methyl-decanoyl-ACP  (cytosol)
   Genes: MYSTI_RS31285

135. 6-methyl-trans-oct-2-enoyl-ACP:NADP+ oxidoreductase (A-specific) (rxn05366_c0), EC 1.3.1.0
   NADPH + H+ + 6-methyl-trans-oct-2-enoyl-ACP -> NADP + 6-methyl-octanoyl-ACP  (cytosol)
   Genes: MYSTI_RS31285

136. 4-methyl-trans-hex-2-enoyl-ACP:NAD+ oxidoreductase (A-specific) (rxn05433_c0), EC 1.3.1.0
   NADH + H+ + 4-methyl-trans-hex-2-enoyl-ACP -> NAD + 4-methyl-hexanoyl-ACP  (cytosol)
   Genes: MYSTI_RS33050

137. anteisoheptadecanoyl-lipoteichoic acid synthesis (n=24), linked, N-acetylglucosamine substituted (rxn10311_c0), EC 2.7.8.-
   24 UDP-N-acetylglucosamine + Anteisoheptadecanoyllipoteichoic acid (n=24), linked, unsubstituted <-> 24 UDP + Anteisoheptadecanoyllipoteichoic acid (n=24), linked, N-acetyl-D-glucosamine  (cytosol)
   Genes: MYSTI_RS13140 and MYSTI_RS05430

138. citrate hydroxymutase (rxn00973_c0), EC 4.2.1.3
   Citrate <-> Isocitrate  (cytosol)
   Genes: MYSTI_RS06875

139. DNA replication (rxn13783_c0)
   -> DNA replication  (cytosol)
   Genes: MYSTI_RS20165 and MYSTI_RS35730 and MYSTI_RS21905 and MYSTI_RS17115 and MYSTI_RS28265 and MYSTI_RS15950 and MYSTI_RS01295 and MYSTI_RS10920 and MYSTI_RS01190 and MYSTI_RS10925 and MYSTI_RS26540 and MYSTI_RS00005 and MYSTI_RS17120 and MYSTI_RS38170 and MYSTI_RS07200 and MYSTI_RS15945 and MYSTI_RS02745 and MYSTI_RS05545 and MYSTI_RS07145 and MYSTI_RS26710 and MYSTI_RS32030 and MYSTI_RS14170 and MYSTI_RS35580 and MYSTI_RS07235 and MYSTI_RS08120 and MYSTI_RS14165 and MYSTI_RS20160 and MYSTI_RS30925 and MYSTI_RS03680 and MYSTI_RS30635 and MYSTI_RS25070

140. rxn12008 (rxn12008_c0), EC 2.5.1.-
   Isopentenyldiphosphate + all-trans-Heptaprenyl diphosphate -> PPi + H+ + Farnesylfarnesylgeraniol  (cytosol)
   Genes: MYSTI_RS21130

141. aminopeptidase (rxn12637_c0), EC 3.4.13.18
   H2O + gly-asp-L <-> Glycine + L-Aspartate  (cytosol)
   Genes: (MYSTI_RS38105 and MYSTI_RS22885 and MYSTI_RS36365) or MYSTI_RS27050 or (MYSTI_RS36840 and MYSTI_RS38470) or MYSTI_RS06010 or MYSTI_RS06010

142. Gly-Phe aminopeptidase (rxn12846_c0), EC 3.4.11.2
   H2O + Gly-Phe <-> Glycine + L-Phenylalanine  (cytosol)
   Genes: (MYSTI_RS38105 and MYSTI_RS22885 and MYSTI_RS36365) or MYSTI_RS27050 or (MYSTI_RS36840 and MYSTI_RS38470) or MYSTI_RS06010 or MYSTI_RS06010

143. aminopeptidase (rxn12641_c0), EC 3.4.13.18
   H2O + L-alanylglycine <-> Glycine + L-Alanine  (cytosol)
   Genes: (MYSTI_RS38105 and MYSTI_RS22885 and MYSTI_RS36365) or MYSTI_RS27050 or (MYSTI_RS36840 and MYSTI_RS38470) or MYSTI_RS06010 or MYSTI_RS06010

144. Gly-Try aminopeptidase (rxn12847_c0), EC 3.4.11.2
   H2O + Gly-Tyr <-> Glycine + L-Tyrosine  (cytosol)
   Genes: (MYSTI_RS38105 and MYSTI_RS22885 and MYSTI_RS36365) or MYSTI_RS27050 or (MYSTI_RS36840 and MYSTI_RS38470) or MYSTI_RS06010 or MYSTI_RS06010

145. aminopeptidase (rxn12646_c0), EC 3.4.13.18
   H2O + Gly-Gln <-> Glycine + L-Glutamine  (cytosol)
   Genes: (MYSTI_RS38105 and MYSTI_RS22885 and MYSTI_RS36365) or MYSTI_RS27050 or (MYSTI_RS36840 and MYSTI_RS38470) or MYSTI_RS06010 or MYSTI_RS06010

146. Gly-Cys aminopeptidase (rxn12844_c0), EC 3.4.11.2
   H2O + Gly-Cys <-> Glycine + L-Cysteine  (cytosol)
   Genes: (MYSTI_RS38105 and MYSTI_RS22885 and MYSTI_RS36365) or MYSTI_RS27050 or (MYSTI_RS36840 and MYSTI_RS38470) or MYSTI_RS06010 or MYSTI_RS06010

147. methionyl aminopeptidase (rxn12634_c0)
   H2O + gly-glu-L <-> L-Glutamate + Glycine  (cytosol)
   Genes: (MYSTI_RS38105 and MYSTI_RS22885 and MYSTI_RS36365) or MYSTI_RS27050 or (MYSTI_RS36840 and MYSTI_RS38470) or MYSTI_RS06010 or MYSTI_RS06010

148. 10-Formyltetrahydrofolate:L-glutamate ligase (ADP-forming) (rxn01210_c0), EC 6.3.2.12, 6.3.2.17
   ATP + L-Glutamate + 10-Formyltetrahydrofolate -> ADP + Phosphate + H+ + 10-Formyl-THF-L-glutamate  (cytosol)
   Genes: MYSTI_RS15380

149. methionyl aminopeptidase (rxn12640_c0)
   H2O + ala-L-glu-L <-> L-Glutamate + L-Alanine  (cytosol)
   Genes: (MYSTI_RS38105 and MYSTI_RS22885 and MYSTI_RS36365) or MYSTI_RS27050 or (MYSTI_RS36840 and MYSTI_RS38470) or MYSTI_RS06010 or MYSTI_RS06010

150. 4-Hydroxy-L-glutamate:2-oxoglutarate aminotransferase (rxn02339_c0), EC 2.6.1.23
   2-Oxoglutarate + 4-Hydroxy-L-glutamate <-> L-Glutamate + 4-Hydroxy-2-oxoglutarate  (cytosol)
   Genes: MYSTI_RS04380 and MYSTI_RS02575 and MYSTI_RS08620 and MYSTI_RS10505 and MYSTI_RS20745 and MYSTI_RS22190 and MYSTI_RS38065 and MYSTI_RS22535 and MYSTI_RS26840 and MYSTI_RS25470 and MYSTI_RS07085

151. gamma-glutamyltranspeptidase family protein (rxn02792_c0), EC 2.3.2.2
   L-Glutamate + H+ + L-3-Cyanoalanine -> H2O + CO2 + gamma-Glutamyl-3-aminopropiononitrile  (cytosol)
   Genes: MYSTI_RS06965

152. methionyl aminopeptidase (rxn12644_c0)
   H2O + ala-L-Thr-L <-> L-Alanine + L-Threonine  (cytosol)
   Genes: (MYSTI_RS38105 and MYSTI_RS22885 and MYSTI_RS36365) or MYSTI_RS27050 or (MYSTI_RS36840 and MYSTI_RS38470) or MYSTI_RS06010 or MYSTI_RS06010

153. aminopeptidase (rxn12639_c0), EC 3.4.13.18
   H2O + Ala-Gln <-> L-Alanine + L-Glutamine  (cytosol)
   Genes: (MYSTI_RS38105 and MYSTI_RS22885 and MYSTI_RS36365) or MYSTI_RS27050 or (MYSTI_RS36840 and MYSTI_RS38470) or MYSTI_RS06010 or MYSTI_RS06010

154. aminopeptidase (rxn12633_c0), EC 3.4.13.18
   H2O + ala-L-asp-L <-> L-Alanine + L-Aspartate  (cytosol)
   Genes: (MYSTI_RS38105 and MYSTI_RS22885 and MYSTI_RS36365) or MYSTI_RS27050 or (MYSTI_RS36840 and MYSTI_RS38470) or MYSTI_RS06010 or MYSTI_RS06010

155. aminopeptidase (rxn12642_c0), EC 3.4.13.18
   H2O + Ala-His <-> L-Alanine + L-Histidine  (cytosol)
   Genes: (MYSTI_RS38105 and MYSTI_RS22885 and MYSTI_RS36365) or MYSTI_RS27050 or (MYSTI_RS36840 and MYSTI_RS38470) or MYSTI_RS06010 or MYSTI_RS06010

156. methionyl aminopeptidase (rxn12636_c0)
   H2O + H+ + met-L-ala-L <-> L-Alanine + L-Methionine  (cytosol)
   Genes: (MYSTI_RS38105 and MYSTI_RS22885 and MYSTI_RS36365) or MYSTI_RS27050 or (MYSTI_RS36840 and MYSTI_RS38470) or MYSTI_RS06010 or MYSTI_RS06010

157. aminopeptidase (rxn12635_c0), EC 3.4.13.18
   H2O + Gly-Met <-> Glycine + L-Methionine  (cytosol)
   Genes: (MYSTI_RS38105 and MYSTI_RS22885 and MYSTI_RS36365) or MYSTI_RS27050 or (MYSTI_RS36840 and MYSTI_RS38470) or MYSTI_RS06010 or MYSTI_RS06010

158. Gly-Leu aminopeptidase (rxn12845_c0), EC 3.4.11.2
   H2O + Gly-Leu <-> Glycine + L-Leucine  (cytosol)
   Genes: (MYSTI_RS38105 and MYSTI_RS22885 and MYSTI_RS36365) or MYSTI_RS27050 or (MYSTI_RS36840 and MYSTI_RS38470) or MYSTI_RS06010 or MYSTI_RS06010

159. methionyl aminopeptidase (rxn12645_c0)
   H2O + gly-asn-L <-> Glycine + L-Asparagine  (cytosol)
   Genes: (MYSTI_RS38105 and MYSTI_RS22885 and MYSTI_RS36365) or MYSTI_RS27050 or (MYSTI_RS36840 and MYSTI_RS38470) or MYSTI_RS06010 or MYSTI_RS06010

160. isopentadecanoyl-lipoteichoic acid synthesis (n=24), linked, glucose substituted (rxn10304_c0), EC 2.4.1.52
   24 UDP-glucose + Isopentadecanoyllipoteichoic acid (n=24), linked, unsubstituted <-> 24 UDP + Isopentadecanoyllipoteichoic acid (n=24), linked, glucose substituted  (cytosol)
   Genes: MYSTI_RS05365

161. 14-methyl-trans-pentadec-2-enoyl-ACP:NADP+ oxidoreductase (A-specific) (rxn05432_c0), EC 1.3.1.0
   NADPH + H+ + 14-methyl-trans-pentadec-2-enoyl-ACP -> NADP + 14-methyl-pentadecanoyl-ACP  (cytosol)
   Genes: MYSTI_RS31285